A KEGG organism pathway
Organism: Pseudomonas protegens CHA0 (Prokaryotes > Bacteria > other Gammaproteobacteria > Pseudomonas)
The steps and any description are KEGG's general ones. This genome's genes are matched to them by orthology.

[Genes]
- recJ (PFLCHA0_c11400): single-stranded-DNA-specific exonuclease RecJ [K07462; EC 3.1.-.-]
- ssb (PFLCHA0_c55040): single-stranded DNA-binding protein Ssb [K03111]
- recF (PFLCHA0_c00030): DNA replication and repair protein RecF [K03629]
- recO (PFLCHA0_c10920): DNA repair protein RecO [K03584]
- recR (PFLCHA0_c19470): recombination protein RecR [K06187]
- recA (PFLCHA0_c12660): protein RecA [K03553]
- polA (PFLCHA0_c00820): DNA polymerase I [K02335; EC 2.7.7.7]
- ruvA (PFLCHA0_c47440): holliday junction ATP-dependent DNA helicase RuvA [K03550]
- ruvB (PFLCHA0_c47430): holliday junction ATP-dependent DNA helicase RuvB [K03551; EC 5.6.2.4]
- ruvC (PFLCHA0_c47450): crossover junction endodeoxyribonuclease [K01159; EC 3.1.21.10]
- recG (PFLCHA0_c60300): ATP-dependent DNA helicase RecG [K03655; EC 5.6.2.4]
- recB (PFLCHA0_c07520): exodeoxyribonuclease V beta chain RecB [K03582; EC 3.1.11.5]
- recC (PFLCHA0_c07510): exodeoxyribonuclease V gamma chain RecC [K03583; EC 3.1.11.5]
- recD (PFLCHA0_c07530): exodeoxyribonuclease V alpha chain RecD [K03581; EC 3.1.11.5]
- dnaE1 (PFLCHA0_c12110): DNA polymerase III subunit alpha [K02337; EC 2.7.7.7]
- dnaN (PFLCHA0_c00020): DNA polymerase III subunit beta [K02338; EC 2.7.7.7]
- dnaX (PFLCHA0_c19440): DNA polymerase III subunit tau [K02343; EC 2.7.7.7]
- holA (PFLCHA0_c54110): DNA polymerase III subunit delta [K02340; EC 2.7.7.7]
- holB (PFLCHA0_c18380): DNA polymerase III subunit delta' [K02341; EC 2.7.7.7]
- dnaQ1 (PFLCHA0_c33240): DNA polymerase III subunit epsilon [K02342; EC 2.7.7.7]
- PFLCHA0_c53820: exonuclease [K02342; EC 2.7.7.7]
- dnaQ2 (PFLCHA0_c56540): exonuclease DnaQ [K02342; EC 2.7.7.7]
- holC (PFLCHA0_c10840): DNA polymerase III subunit chi [K02339; EC 2.7.7.7]
- priA (PFLCHA0_c04470): primosomal protein N' [K04066; EC 5.6.2.4]

The pathway described above: Homologous recombination - Pseudomonas protegens CHA0
KEGG pathway pprc03440
Class: Genetic Information Processing > Replication and repair

Homologous recombination (HR) is essential for the accurate repair of DNA double-strand breaks (DSBs), potentially lethal lesions. HR takes place in the late S-G2 phase of the cell cycle and involves the generation of a single-stranded region of DNA, followed by strand invasion, formation of a Holliday junction, DNA synthesis using the intact strand as a template, branch migration and resolution. It is investigated that RecA/Rad51 family proteins play a central role. The breast cancer susceptibility protein Brca2 and the RecQ helicase BLM (Bloom syndrome mutated) are tumor suppressors that maintain genome integrity, at least in part, through HR.
